all_models_refined (auz107/DS_Lab): Biotin Biosynthesis
Organism: Pseudomonas aeruginosa
4 reactions and 4 genes.

1. 8-amino-7-oxononanoate synthase
   L-Alanine + H+ + Pimeloyl-CoA <-> 8-Amino-7-oxononanoate + CO2 + CoA  (cytosol)
   Genes: bioF [PA0501]

2. adenosylmethionine-8-amino-7-oxononanoate transaminase
   8-Amino-7-oxononanoate + S-Adenosyl-L-methionine <-> S-Adenosyl-4-methylthio-2-oxobutanoate + 7,8-Diaminononanoate  (cytosol)
   Genes: bioA [PA0420]

3. dethiobiotin synthase
   ATP + CO2 + 7,8-Diaminononanoate <-> ADP + Dethiobiotin + 3 H+ + Phosphate  (cytosol)
   Genes: bioD [PA0504]

4. biotin synthase, EC 2.8.1.6
   Dethiobiotin + 2 Sulfur <-> Biotin + H+ + Hydrogen sulfide  (cytosol)
   Genes: bioB [PA0500]